A KEGG organism pathway
Organism: Borreliella burgdorferi JD1 (Prokaryotes > Bacteria > Spirochaetota > Borreliella)
Projected from a reference pathway through KEGG orthologs, so not all of it need apply to this organism.
Only part of this genome's gene assignments is listed here.

[Reactions]
* Carbamoyl phosphate => L-Citrulline. Carbamoyl phosphate + L-Ornithine <=> Orthophosphate + L-Citrulline (R01398, EC 2.1.3.3). Catalysed by ornithine carbamoyltransferase: argF (BbuJD1_0842).
* L-Arginine <=> L-Citrulline. L-Arginine + H2O <=> L-Citrulline + Ammonia (R00552, EC 3.5.3.6). Catalysed by arginine deiminase: arcA (BbuJD1_0841).

This pathway is Arginine biosynthesis - Borreliella burgdorferi JD1.
KEGG pathway bbj00220
Class: Metabolism > Amino acid metabolism
